Biosynthesis of nucleotide sugars - Simonsiella muelleri
KEGG pathway smur01250
Organism: Simonsiella muelleri (Prokaryotes > Bacteria > Betaproteobacteria > Simonsiella)
Projected from a reference pathway through KEGG orthologs, so not all of it need apply to this organism.
Class: Pathway map

ADP-LDmanHep biosynthesis, sedoheptulose-7P => ADP-LDmanHep (module M00064, complete in this genome)
Step 1: Sedoheptulose 7-phosphate <=> D-glycero-beta-D-manno-Heptose 7-phosphate (R05645, EC 5.3.1.28). Catalysed by D-sedoheptulose 7-phosphate isomerase: BWP33_05385.
Step 2: D-glycero-beta-D-manno-Heptose 7-phosphate => D-glycero-beta-D-manno-Heptose 1,7-bisphosphate. ATP + D-glycero-beta-D-manno-Heptose 7-phosphate <=> ADP + D-glycero-beta-D-manno-Heptose 1,7-bisphosphate (R05646, EC 2.7.1.167). Catalysed by D-glycero-beta-D-manno-heptose-7-phosphate kinase: BWP33_03505.
Step 3: D-glycero-beta-D-manno-Heptose 1,7-bisphosphate => D-glycero-beta-D-manno-Heptose 1-phosphate. D-glycero-beta-D-manno-Heptose 1,7-bisphosphate + H2O <=> D-glycero-beta-D-manno-Heptose 1-phosphate + Orthophosphate (R05647, EC 3.1.3.82). Catalysed by D-glycero-D-manno-heptose 1,7-bisphosphate phosphatase: BWP33_04555.
Step 4: D-glycero-beta-D-manno-Heptose 1-phosphate => ADP-D-glycero-beta-D-manno-heptose. ATP + D-glycero-beta-D-manno-Heptose 1-phosphate <=> Diphosphate + ADP-D-glycero-beta-D-manno-heptose (R05644, EC 2.7.7.70). Catalysed by D-glycero-beta-D-manno-heptose 1-phosphate adenylyltransferase: BWP33_06810.
Step 5: ADP-D-glycero-beta-D-manno-heptose <=> ADP-L-glycero-beta-D-manno-heptose (R05176, EC 5.1.3.20). Catalysed by ADP-L-glycero-D-manno-heptose 6-epimerase: BWP33_04440.

CMP-KDO biosynthesis, ribulose-5P => CMP-KDO (module M00063, complete in this genome)
Step 1: D-Ribulose 5-phosphate => D-Arabinose 5-phosphate. D-Arabinose 5-phosphate <=> D-Ribulose 5-phosphate (R01530, EC 5.3.1.13). Catalysed by arabinose-5-phosphate isomerase: BWP33_01340.
Step 2: D-Arabinose 5-phosphate => 3-Deoxy-D-manno-octulosonate 8-phosphate. 3-Deoxy-D-manno-octulosonate 8-phosphate + Orthophosphate <=> Phosphoenolpyruvate + D-Arabinose 5-phosphate + H2O (R03254, EC 2.5.1.55). Catalysed by 2-dehydro-3-deoxyphosphooctonate aldolase (KDO 8-P synthase): BWP33_06895.
Step 3: 3-Deoxy-D-manno-octulosonate 8-phosphate => 3-Deoxy-D-manno-octulosonate. 3-Deoxy-D-manno-octulosonate 8-phosphate + H2O <=> 3-Deoxy-D-manno-octulosonate + Orthophosphate (R03350, EC 3.1.3.45). Catalysed by 3-deoxy-D-manno-octulosonate 8-phosphate phosphatase (KDO 8-P phosphatase): BWP33_01345.
Step 4: 3-Deoxy-D-manno-octulosonate => CMP-3-deoxy-D-manno-octulosonate. CTP + 3-Deoxy-D-manno-octulosonate <=> Diphosphate + CMP-3-deoxy-D-manno-octulosonate (R03351, EC 2.7.7.38). Catalysed by 3-deoxy-manno-octulosonate cytidylyltransferase (CMP-KDO synthetase): BWP33_08965.

dTDP-L-Rha biosynthesis, Glc-1P => dTDP-L-Rha (module M00793, complete in this genome)
Step 1: D-Glucose 1-phosphate => dTDP-glucose. dTTP + D-Glucose 1-phosphate <=> Diphosphate + dTDP-glucose (R02328, EC 2.7.7.24). Catalysed by glucose-1-phosphate thymidylyltransferase: BWP33_04570.
Step 2: dTDP-glucose => dTDP-4-oxo-6-deoxy-D-glucose. dTDP-glucose <=> dTDP-4-oxo-6-deoxy-D-glucose + H2O (R06513, EC 4.2.1.46). Catalysed by dTDP-glucose 4,6-dehydratase: BWP33_04575.
Step 3: dTDP-4-oxo-6-deoxy-D-glucose <=> dTDP-4-dehydro-beta-L-rhamnose (R06514, EC 5.1.3.13). Catalysed by dTDP-4-dehydrorhamnose 3,5-epimerase: BWP33_04560.
Step 4: dTDP-4-dehydro-beta-L-rhamnose => dTDP-L-rhamnose. dTDP-L-rhamnose + NADP+ <=> dTDP-4-dehydro-beta-L-rhamnose + NADPH + H+ (R02777, EC 1.1.1.133). Catalysed by dTDP-4-dehydrorhamnose reductase: BWP33_04565.

UDP-MurNAc biosynthesis, anhMurNAc => UDP-MurNAc (module M00996, complete in this genome)
Step 1: 1,6-Anhydro-N-acetyl-beta-muramate => N-Acetylmuramic acid 6-phosphate. ATP + 1,6-Anhydro-N-acetyl-beta-muramate + H2O <=> ADP + N-Acetylmuramic acid 6-phosphate (R12755, EC 2.7.1.170). Catalysed by anhydro-N-acetylmuramic acid kinase: BWP33_10385.
Step 2: N-Acetylmuramic acid 6-phosphate => N-Acetylmuramate. N-Acetylmuramic acid 6-phosphate + H2O <=> N-Acetylmuramate + Orthophosphate (R11785, EC 3.1.3.105). Catalysed by N-acetyl-D-muramate 6-phosphate phosphatase: BWP33_03660.
Step 3: N-Acetylmuramate => N-Acetylmuramic acid alpha-1-phosphate. N-Acetylmuramate + ATP <=> N-Acetylmuramic acid alpha-1-phosphate + ADP (R11024, EC 2.7.1.221). Catalysed by N-acetylmuramate 1-kinase: BWP33_11005.
Step 4: N-Acetylmuramic acid alpha-1-phosphate => UDP-N-acetylmuramate. N-Acetylmuramic acid alpha-1-phosphate + UTP <=> UDP-N-acetylmuramate + Diphosphate (R11025, EC 2.7.7.99). Catalysed by N-acetyl-alpha-D-muramate 1-phosphate uridylyltransferase: BWP33_00075.

CMP-Neu5Ac biosynthesis, bacteria, UDP-GlcNAc => CMP-Neu5Ac (module M00922, complete in this genome)
Step 1: UDP-N-acetyl-alpha-D-glucosamine => N-Acetyl-D-mannosamine. UDP-N-acetyl-alpha-D-glucosamine + H2O <=> N-Acetyl-D-mannosamine + UDP (R00414, EC 3.2.1.183). Catalysed by UDP-N-acetylglucosamine 2-epimerase (hydrolysing): BWP33_01875.
Step 2: N-Acetyl-D-mannosamine => N-Acetylneuraminate. N-Acetylneuraminate + Orthophosphate <=> N-Acetyl-D-mannosamine + Phosphoenolpyruvate + H2O (R01804, EC 2.5.1.56). Catalysed by N-acetylneuraminate synthase: BWP33_01885.
Step 3: N-Acetylneuraminate <=> CMP-N-acetylneuraminate. CTP + N-Acetylneuraminate <=> Diphosphate + CMP-N-acetylneuraminate (R01117, EC 2.7.7.43). Catalysed by N-acylneuraminate cytidylyltransferase: BWP33_01880.

UDP-Galf biosynthesis, UDP-Glc => UDP-Galf (module M01004, complete in this genome)
Step 1: UDP-glucose <=> UDP-alpha-D-galactose (R00291, EC 5.1.3.2). Catalysed by UDP-glucose 4-epimerase: BWP33_04005.
Step 2: UDP-alpha-D-galactose <=> UDP-alpha-D-galactofuranose (R00505, EC 5.4.99.9). Catalysed by UDP-galactopyranose mutase: BWP33_01125.

UDP-MurNAc biosynthesis, Fru-6P => UDP-MurNAc (module M00995, partly present)
Step 1: D-Fructose 6-phosphate => D-Glucosamine 6-phosphate. L-Glutamine + D-Fructose 6-phosphate <=> L-Glutamate + D-Glucosamine 6-phosphate (R00768, EC 2.6.1.16). Catalysed by glutamine---fructose-6-phosphate transaminase (isomerizing): BWP33_11255.
Step 2: D-Glucosamine 6-phosphate => alpha-D-Glucosamine 1-phosphate. alpha-D-Glucosamine 1-phosphate <=> D-Glucosamine 6-phosphate (R02060, EC 5.4.2.10). Catalysed by phosphoglucosamine mutase: BWP33_08585.
Step 3: alpha-D-Glucosamine 1-phosphate => N-Acetyl-alpha-D-glucosamine 1-phosphate. Reaction R05332. No gene is listed for this step.
Step 4: N-Acetyl-alpha-D-glucosamine 1-phosphate => UDP-N-acetyl-alpha-D-glucosamine. Reaction R00416. No gene is listed for this step.
Step 5: UDP-N-acetyl-alpha-D-glucosamine => UDP-N-acetyl-3-(1-carboxyvinyl)-D-glucosamine. Phosphoenolpyruvate + UDP-N-acetyl-alpha-D-glucosamine <=> UDP-N-acetyl-3-(1-carboxyvinyl)-D-glucosamine + Orthophosphate (R00660, EC 2.5.1.7). Catalysed by UDP-N-acetylglucosamine 1-carboxyvinyltransferase: BWP33_05815.
Step 6: UDP-N-acetyl-3-(1-carboxyvinyl)-D-glucosamine => UDP-N-acetylmuramate. UDP-N-acetylmuramate + NAD+ <=> UDP-N-acetyl-3-(1-carboxyvinyl)-D-glucosamine + NADH + H+ (R03191, EC 1.3.1.98). Catalysed by UDP-N-acetylmuramate dehydrogenase: BWP33_03290. Alternatively: UDP-N-acetylmuramate + NADP+ <=> UDP-N-acetyl-3-(1-carboxyvinyl)-D-glucosamine + NADPH + H+ (R03192, EC 1.3.1.98). Catalysed by UDP-N-acetylmuramate dehydrogenase: BWP33_03290.

UDP-Glc biosynthesis, Glc => UDP-Glc (module M00549, partly present)
Step 1: alpha-D-Glucose => alpha-D-Glucose 6-phosphate. ATP + alpha-D-Glucose <=> ADP + alpha-D-Glucose 6-phosphate (R01786, EC 2.7.1.2). Catalysed by glucokinase: BWP33_11855.
Step 2: alpha-D-Glucose 6-phosphate => D-Glucose 1-phosphate. Reaction R00959. No gene is listed for this step.
Step 3: D-Glucose 1-phosphate => UDP-glucose. UTP + D-Glucose 1-phosphate <=> Diphosphate + UDP-glucose (R00289, EC 2.7.7.9). Catalysed by UTP--glucose-1-phosphate uridylyltransferase: BWP33_03415.

GDP-DDmanHep biosynthesis, sedoheptulose-7P => GDP-DDmanHep (module M01028, partly present)
Step 1: Sedoheptulose 7-phosphate <=> D-glycero-alpha-D-manno-Heptose 7-phosphate (R09769, EC 5.3.1.28). Catalysed by D-sedoheptulose 7-phosphate isomerase: BWP33_05385.
Step 2: D-glycero-alpha-D-manno-Heptose 7-phosphate => D-glycero-alpha-D-manno-Heptose 1,7-bisphosphate. Reaction R09770. No gene is listed for this step.
Step 3: D-glycero-alpha-D-manno-Heptose 1,7-bisphosphate => D-glycero-alpha-D-manno-Heptose 1-phosphate. D-glycero-alpha-D-manno-Heptose 1,7-bisphosphate + H2O <=> D-glycero-alpha-D-manno-Heptose 1-phosphate + Orthophosphate (R09771, EC 3.1.3.83). Catalysed by D-glycero-D-manno-heptose 1,7-bisphosphate phosphatase: BWP33_04555.
Step 4: D-glycero-alpha-D-manno-Heptose 1-phosphate => GDP-D-glycero-alpha-D-manno-heptose. Reaction R09772. No gene is listed for this step.

Further reactions
- N-Acetyl-D-mannosamine 6-phosphate => N-Acetylneuraminate 9-phosphate. N-Acetylneuraminate 9-phosphate + Orthophosphate <=> N-Acetyl-D-mannosamine 6-phosphate + Phosphoenolpyruvate + H2O (R04435, EC 2.5.1.56). Catalysed by N-acetylneuraminate synthase: BWP33_01885.
- CDP-4-dehydro-6-deoxy-D-glucose => CDP-4-dehydro-3,6-dideoxy-D-glucose. CDP-4-dehydro-3,6-dideoxy-D-glucose + NAD+ + H2O <=> CDP-4-dehydro-6-deoxy-D-glucose + NADH + H+ (R03391, EC 1.17.1.1). Catalysed by CDP-4-dehydro-6-deoxyglucose reductase, E3: BWP33_09365.
- CDP-4-dehydro-6-deoxy-D-glucose => CDP-4-dehydro-3,6-dideoxy-D-glucose. CDP-4-dehydro-3,6-dideoxy-D-glucose + NADP+ + H2O <=> CDP-4-dehydro-6-deoxy-D-glucose + NADPH + H+ (R03392, EC 1.17.1.1). Catalysed by CDP-4-dehydro-6-deoxyglucose reductase, E3: BWP33_09365.
- D-Mannose 6-phosphate <=> D-Mannose 1-phosphate (R01818, EC 5.4.2.8). Catalysed by phosphomannomutase: BWP33_07795.
- D-Glucose 1-phosphate => ADP-glucose. ATP + D-Glucose 1-phosphate <=> Diphosphate + ADP-glucose (R00948, EC 2.7.7.27). Catalysed by glucose-1-phosphate adenylyltransferase: BWP33_04155.
- alpha-D-Glucose 6-phosphate <=> D-Fructose 6-phosphate (R13199, EC 5.3.1.9). Catalysed by glucose-6-phosphate isomerase: BWP33_11890.
- UDP-L-arabinose <=> UDP-L-arabinofuranose (R09009, EC 5.4.99.9). Catalysed by UDP-galactopyranose mutase: BWP33_01125.
- N-Acetyl-D-glucosamine => N-Acetyl-alpha-D-glucosamine 1-phosphate. N-Acetyl-D-glucosamine + ATP <=> N-Acetyl-alpha-D-glucosamine 1-phosphate + ADP (R08968, EC 2.7.1.162, 2.7.1.-). Catalysed by N-acetylmuramate 1-kinase: BWP33_11005.

Modules complete in this genome
- CMP-KDO biosynthesis, ribulose-5P => CMP-KDO (M00063)
- ADP-LDmanHep biosynthesis, sedoheptulose-7P => ADP-LDmanHep (M00064)
- dTDP-L-Rha biosynthesis, Glc-1P => dTDP-L-Rha (M00793)
- CMP-Neu5Ac biosynthesis, bacteria, UDP-GlcNAc => CMP-Neu5Ac (M00922)
- UDP-MurNAc biosynthesis, anhMurNAc => UDP-MurNAc (M00996)
- UDP-Galf biosynthesis, UDP-Glc => UDP-Galf (M01004)
